Porphyrin and chlorophyll metabolism in Prochlorococcus marinus (strain MIT 9313)
Subsystem of Path2Models BMID000000140492, a genome-scale metabolic model of Prochlorococcus marinus (strain MIT 9313). It holds 63 reactions and 49 genes.
The model assigns no subsystems; reactions are grouped by the KEGG pathway of their KEGG reaction, so a group may be only a fragment of its pathway. Arrows are two-way because the pipeline did not curate directions.

1. 15,16-dihydrobiliverdin:ferredoxin oxidoreductase, EC 1.3.7.2
   reduced ferredoxin + biliverdin(2-) <-> oxidized ferredoxin + 15,16-dihydrobiliverdin  (intracellular)
   Genes: PMT1686

2. (3Z)-phycoerythrobilin:ferredoxin oxidoreductase, EC 1.3.7.3
   reduced ferredoxin + 15,16-dihydrobiliverdin <-> oxidized ferredoxin + (3Z)-Phycoerythrobilin  (intracellular)
   Genes: PMT1687

3. (3Z)-phycocyanobilin:ferredoxin oxidoreductase, EC 1.3.7.5
   reduced ferredoxin + biliverdin(2-) <-> oxidized ferredoxin + (3Z)-Phycocyanobilin  (intracellular)
   Genes: PMT0590

4. ATP-dependent ferredoxin:protochlorophyllide-a 7,8-oxidoreductase, EC 1.3.7.7
   reduced ferredoxin + 2 ATP + chlorophyllide a <-> oxidized ferredoxin + 2 ADP + 2 phosphate + monovinyl protochlorophyllide a  (intracellular)
   Genes: PMT1215 or PMT1216 or PMT1217 or PMT0480 or PMT0871 or PMT1218

5. Chlorophyllide-a:NADP+ 7,8-oxidoreductase, EC 1.3.1.33
   H(+) + NADPH + monovinyl protochlorophyllide a <-> NADP(+) + chlorophyllide a  (intracellular)
   Genes: PMT0480 or PMT0871 or PMT1218 or PMT1215 or PMT1216 or PMT1217

6. chlorophyllide-a:phytyl-diphosphate phytyltransferase, EC 2.5.1.62, 3.1.1.14
   H(+) + diphosphate(3-) + chlorophyll a <-> H(+) + chlorophyllide a + Phytyl diphosphate  (intracellular)
   Genes: PMT0272

7. chlorophyll chlorophyllidohydrolase, EC 3.1.1.14
   H2O + chlorophyll a <-> H(+) + phytol + chlorophyllide a  (intracellular)
   Genes: PMT0272

8. chlorophyll chlorophyllidohydrolase, EC 3.1.1.14
   H(+) + phytol + chlorophyllide b <-> chlorophyll b + H2O  (intracellular)
   Genes: PMT0272

9. chlorophyllide-b:phytyl-diphosphate phytyltransferase, EC 2.5.1.-, 2.5.1.62
   H(+) + chlorophyll b + diphosphate(3-) <-> H(+) + Phytyl diphosphate + chlorophyllide b  (intracellular)
   Genes: PMT0272

10. magnesium-protoporphyrin-IX 13-monomethyl ester,NADPH:oxygen oxidoreductase (hydroxylating), EC 1.14.13.81
   2 H2O + NADP(+) + divinyl protochlorophyllide a <-> H(+) + dioxygen + NADPH + 131-oxo-magnesium-protoporphyrin IX 13-monomethyl ester  (intracellular)
   Genes: PMT2196

11. magnesium-protoporphyrin-IX 13-monomethyl ester,NADPH:oxygen oxidoreductase (hydroxylating), EC 1.14.13.81
   2 H2O + NADP(+) + 131-oxo-magnesium-protoporphyrin IX 13-monomethyl ester <-> H(+) + dioxygen + NADPH + 131-hydroxy-magnesium-protoporphyrin IX 13-monomethyl ester  (intracellular)
   Genes: PMT2196

12. magnesium-protoporphyrin-IX 13-monomethyl ester,NADPH:oxygen oxidoreductase (hydroxylating), EC 1.14.13.81
   H2O + NADP(+) + 131-hydroxy-magnesium-protoporphyrin IX 13-monomethyl ester <-> H(+) + dioxygen + NADPH + magnesium-protoporphyrin IX 13-monomethyl ester  (intracellular)
   Genes: PMT2196

13. S-adenosyl-L-methionine:magnesium-protoporphyrin-IX O-methyltransferase, EC 2.1.1.11
   S-adenosyl-L-homocysteine + magnesium-protoporphyrin IX 13-monomethyl ester <-> S-adenosyl-L-methionine + Mg-protoporphyrin  (intracellular)
   Genes: PMT2040

14. coproporphyrinogen-III:S-adenosyl-L-methionine oxidoreductase(decarboxylating), EC 1.3.99.22
   2 CO(2) + 2 5'-deoxyadenosine + protoporphyrinogen(2-) + 2 L-methionine zwitterion <-> 2 S-adenosyl-L-methionine + coproporphyrinogen III(4-)  (intracellular)
   Genes: PMT0317 or PMT1706

15. S-adenosyl-L-methionine:uroporphyrin-III C-methyltransferase, EC 2.1.1.107
   H(+) + 2 S-adenosyl-L-homocysteine + dihydrosirohydrochlorin <-> 2 S-adenosyl-L-methionine + uroporphyrinogen III(8-)  (intracellular)
   Genes: PMT2237

16. S-adenosyl-L-methionine:cobalt-factor-II C20-methyltransferase, EC 2.1.1.151
   H(+) + S-adenosyl-L-homocysteine + cobalt-factor III <-> S-adenosyl-L-methionine + cobalt-sirohydrochlorin  (intracellular)
   Genes: PMT0198

17. R05809, EC 2.1.1.131
   S-adenosyl-L-homocysteine + cobalt-precorrin 4 <-> S-adenosyl-L-methionine + cobalt-precorrin 3  (intracellular)
   Genes: PMT1772

18. cobalt-precorrin-4 methyltransferase, EC 2.1.1.133
   H(+) + S-adenosyl-L-homocysteine + cobalt-precorrin 5 <-> S-adenosyl-L-methionine + cobalt-precorrin 4  (intracellular)
   Genes: PMT1325

19. S-adenosyl-L-methionine:precorrin-4 C20-methyltransferase, EC 2.1.1.130
   H(+) + precorrin-3A(7-) + S-adenosyl-L-homocysteine <-> S-adenosyl-L-methionine + dihydrosirohydrochlorin  (intracellular)
   Genes: PMT0198

20. S-adenosyl-L-methionine:precorrin-3B C17-methyltransferase, EC 2.1.1.131
   2 H(+) + precorrin-4(8-) + S-adenosyl-L-homocysteine <-> precorrin-3B(7-) + S-adenosyl-L-methionine  (intracellular)
   Genes: PMT1772

21. S-adenosyl-L-methionine:precorrin-4 C11 methyltransferase, EC 2.1.1.133
   H(+) + precorrin-5(8-) + S-adenosyl-L-homocysteine <-> precorrin-4(8-) + S-adenosyl-L-methionine  (intracellular)
   Genes: PMT1325

22. S-Adenosyl-L-methionine:1-precorrin-6Y C5,15-methyltransferase (C-12-decarboxylating), EC 2.1.1.132
   2 H(+) + CO(2) + precorrin-8X(7-) + 2 S-adenosyl-L-homocysteine <-> 2 S-adenosyl-L-methionine + precorrin-6B  (intracellular)
   Genes: PMT0370

23. S-adenosyl-L-methionine:cobalt-precorrin-5B (C1)-methyltransferase, EC 2.1.1.195
   2 H(+) + S-adenosyl-L-homocysteine + cobalt-precorrin-6A <-> S-adenosyl-L-methionine + Cobalt-precorrin 5B  (intracellular)
   Genes: PMT0044

24. cobalt-precorrin 5A acylhydrolase, EC 3.7.1.12
   H(+) + acetaldehyde + Cobalt-precorrin 5B <-> 2 H(+) + H2O + cobalt-precorrin 5  (intracellular)
   Genes: PMT1772

25. precorrin-6Y:NADP+ oxidoreductase, EC 1.3.1.54
   H(+) + H(+) + precorrin-6A + NADPH <-> NADP(+) + precorrin-6B  (intracellular)
   Genes: PMT1264

26. chlorophyllide-a:NADP+ 7,8-oxidoreductase, EC 1.3.1.33
   H(+) + NADPH + divinyl protochlorophyllide a <-> Divinyl chlorophyllide a + NADP(+)  (intracellular)
   Genes: PMT0480 or PMT0871 or PMT1218

27. L-glutamate-semialdehyde: NADP+ oxidoreductase(L-glutamyl-tRNA(Glu)-forming), EC 1.2.1.70
   H(+) + NADPH + L-glutamyl-tRNA(Glu) <-> (S)-4-amino-5-oxopentanoic acid zwitterion + NADP(+) + tRNA(Glu)  (intracellular)
   Genes: PMT0567

28. (S)-4-Amino-5-oxopentanoate 4,5-aminomutase, EC 5.4.3.8
   5-aminolevulinate <-> (S)-4-amino-5-oxopentanoic acid zwitterion  (intracellular)
   Genes: PMT1296

29. R05812, EC 1.3.1.54
   H(+) + cobalt-precorrin-6A + NADPH <-> NADP(+) + cobalt-dihydro-precorrin 6  (intracellular)
   Genes: PMT1264

30. R09058
   3 H(+) + H(+) + Geranylgeranyl diphosphate + 3 NADPH + Bacteriochlorophyllide a <-> diphosphate(3-) + bacteriochlorophyll a + 3 NADP(+)  (intracellular)
   Genes: PMT0272 or PMT0577

31. R09057
   3 H(+) + Bacteriochlorophyllide b + Geranylgeranyl diphosphate + 3 NADPH <-> diphosphate(3-) + 3 NADP(+) + Bacterio-chlorophyll b  (intracellular)
   Genes: PMT0272 or PMT0577

32. protoheme IX farnesyltransferase, EC 2.5.1.-
   H2O + heme b + Farnesyl diphosphate <-> diphosphate(3-) + ferroheme o  (intracellular)
   Genes: PMT1339

33. R07412
   ferroheme o <-> heme a  (intracellular)
   Genes: PMT1340

34. L-glutamate:tRNA(Glu) ligase (AMP-forming), EC 6.1.1.17, 6.1.1.24
   ATP + L-glutamate + tRNA(Glu) <-> diphosphate(3-) + AMP + L-glutamyl-tRNA(Glu)  (intracellular)
   Genes: PMT1308 or PMT1394

35. R05222, EC 2.7.7.62
   H(+) + GTP + adenosylcobinamide phosphate(1-) <-> diphosphate(3-) + adenosylcobinamide-GDP  (intracellular)
   Genes: PMT0749

36. R05223, EC 2.7.8.26
   H(+) + GMP(3-) + adenosylcobalamin <-> adenosylcobinamide-GDP + alpha-ribazole  (intracellular)
   Genes: PMT1861

37. sirohydrochlorin cobalt-lyase, EC 4.99.1.3
   H(+) + cobalt-sirohydrochlorin <-> Co(2+) + sirohydrochlorin  (intracellular)
   Genes: PMT0901

38. hydrogenobyrinic-acid-a,c-diamide:cobalt cobalt-ligase (ADP-forming), EC 6.6.1.2
   H2O + ATP + Co(2+) + hydrogenobyrinate a,c-diamide <-> 3 H(+) + ADP + phosphate + cob(II)yrinic acid a,c diamide(4-)  (intracellular)
   Genes: PMT0727

39. cobyrinate:L-glutamine amido-ligase (ADP-forming), EC 6.3.5.11
   2 H(+) + 2 ADP + 2 L-glutamate + 2 phosphate + cob(II)yrinic acid a,c diamide(4-) <-> cob(II)yrinate(6-) + 2 H2O + 2 ATP + 2 L-glutamine zwitterion  (intracellular)
   Genes: PMT1104

40. R05814, EC 5.4.1.2
   cob(II)yrinate(6-) <-> cobalt-precorrin-8X  (intracellular)
   Genes: PMT0075

41. R05224, EC 6.3.5.9
   2 H2O + 2 ATP + 2 L-glutamine zwitterion + hydrogenobyrinate <-> 2 H(+) + 2 ADP + 2 L-glutamate + 2 phosphate + hydrogenobyrinate a,c-diamide  (intracellular)
   Genes: PMT1104

42. R05225, EC 6.3.5.10
   4 H(+) + 4 ADP + adenosylcobyrate + 4 L-glutamate + 4 phosphate <-> adenosylcob(III)yrinate a,c-diamide + 4 H2O + 4 ATP + 4 L-glutamine zwitterion  (intracellular)
   Genes: PMT1183

43. ATP:cob(I)yrinic acid-a,c-diamide Cobeta-adenosyltransferase, EC 2.5.1.17
   H(+) + ATP + Cob(I)yrinate a,c diamide <-> adenosylcob(III)yrinate a,c-diamide + triphosphate(4-)  (intracellular)
   Genes: PMT1243 or PMT1718 or PMT1829

44. ATP:cobinamide Cobeta-adenosyltransferase, EC 2.5.1.17
   H(+) + cob(I)inamide + ATP <-> triphosphate(4-) + adenosylcobinamide  (intracellular)
   Genes: PMT1243 or PMT1718 or PMT1829

45. R05221, EC 2.7.1.156
   H(+) + ADP + adenosylcobinamide phosphate(1-) <-> ATP + adenosylcobinamide  (intracellular)
   Genes: PMT0749

46. R06558, EC 2.7.1.156
   H(+) + GTP + adenosylcobinamide <-> H(+) + GDP(2-) + adenosylcobinamide phosphate(1-)  (intracellular)
   Genes: PMT0749

47. adenosylcobyric acid:(R)-1-aminopropan-2-yl phosphate ligase, EC 6.3.1.10
   H(+) + ADP + adenosylcobinamide phosphate(1-) + phosphate <-> (R)-1-ammoniopropan-2-yl phosphate(1-) + ATP + adenosylcobyrate  (intracellular)
   Genes: PMT0312

48. adenosylcobyric acid:(R)-1-aminopropan-2-ol ligase (ADP-forming), EC 6.3.1.10
   H(+) + adenosylcobinamide + ADP + phosphate <-> (2R)-2-hydroxypropylammonium + ATP + adenosylcobyrate  (intracellular)
   Genes: PMT0312

49. adenosylcobinamide amidohydrolase, EC 3.5.1.90
   H2O + adenosylcobinamide <-> (2R)-2-hydroxypropylammonium + adenosylcobyrate  (intracellular)
   Genes: PMT0312

50. Uroporphyrinogen-III carboxy-lyase, EC 4.1.1.37
   4 H(+) + uroporphyrinogen III(8-) <-> 4 CO(2) + coproporphyrinogen III(4-)  (intracellular)
   Genes: PMT0445

51. Coproporphyrinogen:oxygen oxidoreductase(decarboxylating), EC 1.3.3.3
   2 H(+) + dioxygen + coproporphyrinogen III(4-) <-> 2 CO(2) + 2 H2O + protoporphyrinogen(2-)  (intracellular)
   Genes: PMT1706 or PMT0317

52. Uroporphyrinogen I carboxy-lyase, EC 4.1.1.37
   4 H(+) + uroporphyrinogen I <-> 4 CO(2) + coproporphyrinogen I  (intracellular)
   Genes: PMT0445

53. Hydroxymethylbilane hydro-lyase(cyclizing), EC 4.2.1.75
   H2O + uroporphyrinogen III(8-) <-> preuroporphyrinogen(8-)  (intracellular)
   Genes: PMT1966

54. porphobilinogen:(4-[2-carboxyethyl]-3-[carboxymethyl]pyrrol-2-yl)methyltransferase (hydrolysing), EC 2.5.1.61, 4.2.1.24, 4.3.1.8
   H2O + 4 porphobilinogen(1-) <-> 4 NH4(+) + preuroporphyrinogen(8-)  (intracellular)
   Genes: PMT1273

55. Magnesium-protoporphyrin IX chelatase, EC 6.6.1.1
   H2O + ATP + Mg(2+) + Protoporphyrin <-> 3 H(+) + ADP + phosphate + Mg-protoporphyrin  (intracellular)
   Genes: PMT0815 or PMT1135 or PMT1887

56. R06268
   H2O + an oxidized electron acceptor + magnesium-protoporphyrin IX 13-monomethyl ester <-> AH2 + 131-hydroxy-magnesium-protoporphyrin IX 13-monomethyl ester  (intracellular)
   Genes: PMT2196

57. R06269
   AH2 + 131-oxo-magnesium-protoporphyrin IX 13-monomethyl ester <-> an oxidized electron acceptor + 131-hydroxy-magnesium-protoporphyrin IX 13-monomethyl ester  (intracellular)
   Genes: PMT2196

58. R06270
   AH2 + divinyl protochlorophyllide a <-> an oxidized electron acceptor + 131-oxo-magnesium-protoporphyrin IX 13-monomethyl ester  (intracellular)
   Genes: PMT2196

59. Fe(II):oxygen oxidoreductase, EC 1.16.3.1
   4 H(+) + 4 Fe(2+) + dioxygen <-> 4 Fe(3+) + 2 H2O  (intracellular)
   Genes: PMT0495

60. Hemoglobin:oxygen oxidoreductase (alpha-methylene-oxydizing, hydroxylating), EC 1.14.99.3
   Fe(3+) + 3 H2O + carbon monoxide(1+) + biliverdin(2-) + FAD + globin <-> FADH2 + 3 dioxygen + hemoglobin  (intracellular)
   Genes: PMT1685

61. protoheme ferro-lyase (protoporphyrin-forming), EC 4.99.1.1
   2 H(+) + heme b <-> Fe(2+) + Protoporphyrin  (intracellular)
   Genes: PMT1240

62. 5-aminolevulinate hydro-lyase (adding 5-aminolevulinate and cyclizing; porphobilinogen-forming), EC 4.2.1.24
   H(+) + 2 H2O + porphobilinogen(1-) <-> 2 5-aminolevulinate  (intracellular)
   Genes: PMT1547

63. Precorrin 8X 11,12-methylmutase, EC 5.4.1.2
   H(+) + precorrin-8X(7-) <-> hydrogenobyrinate  (intracellular)
   Genes: PMT0075